Pathway: Epithelial cell signaling in Helicobacter pylori infection - Campylobacter jejuni subsp. jejuni YH001
KEGG pathway cjy05120
Organism: Campylobacter jejuni subsp. jejuni YH001 (Prokaryotes > Bacteria > Campylobacterota > Campylobacter)
The steps and any description are KEGG's general ones. This genome's genes are matched to them by orthology.
Class: Human Diseases > Infectious disease: bacterial

## Genes
* virB11 (QZ67_02720): P-type DNA transfer ATPase VirB11 [K03196; EC 7.4.2.8]
* QZ67_00714: peptidase U32 family protein [K08303; EC 3.4.-.-]
